1261058.4 (emmamglass/Gardnerella_Pangenome): Valine, leucine and isoleucine biosynthesis
Organism: Gardnerella vaginalis JCP7276
3 reactions and 3 genes.
The model file names no subsystems; reactions are grouped by the subsystem or pathway that their identifiers have in BiGG, VMH, KEGG or MetaCyc, so a group may be only a fragment of its pathway.
Identifiers like gvg:HMPREF0421_20798 are KEGG genes, often of other species, which seem to stand in for this genome's matching genes.

1. Valine--Pyruvate Aminotransferase, EC 2.6.1.66
   L-Valine + Pyruvate ⇌ 3-Methyl-2-oxobutanoate + L-Alanine  (cytosol)
   Genes: gvg:HMPREF0421_20798 or gvh:HMPREF9231_0108

2. Acetolactate Synthase, EC 2.2.1.6
   Pyruvate + H+ + 2-Oxobutyrate ⇌ CO2 + 2-Aceto-2-hydroxybutanoate  (cytosol)
   Genes: gvg:HMPREF0421_20896

3. (S)-2-acetolactate pyruvate-lyase (carboxylating), EC 2.2.1.6, 4.1.3.18
   2 Pyruvate + H+ → CO2 + (2S)-2-hydroxy-2-methyl-3-oxobutanoate  (cytosol)
   Genes: gvg:HMPREF0421_20896